17453 (SBRG/Pseudomonas_putida_GEMs): Transport
Organism: an organism or community that the file does not name
51 reactions and 29 genes.
The model file names no subsystems; reactions are grouped by the subsystem or pathway that their identifiers have in BiGG, VMH, KEGG or MetaCyc, so a group may be only a fragment of its pathway.

- 3-Oxoadipate [extracellular space] ⇌ 3-Oxoadipate [compartment p]. 3 oxoadipate transport e, no gene assigned.
- 3-Oxoadipate [compartment p] + H+ [compartment p] ⇌ 3-Oxoadipate [cytosol] + H+ [cytosol]. 3 oxoadipate MFS transporter, encoded by PP_1378.
- 3,4-Dihydroxybenzoate [compartment p] + H+ [compartment p] → 3,4-Dihydroxybenzoate [cytosol] + H+ [cytosol]. 3 4 dihidroxy benzoate reversible trasporter via proton symport, encoded by PP_1376. Closed in the default model.
- 2-Aminoethylphosphonate [extracellular space] ⇌ 2-Aminoethylphosphonate [compartment p]. 2 aminoethylphosphonate outer membrane transporter periplasm, no gene assigned.
- 2 Ferrocytochrome c [cytosol] + Hydrogen peroxide [compartment p] → 2 Ferricytochrome c [cytosol] + 2 H2O [compartment p]. Cytochrome c peroxidase (EC 1.11.1.5), encoded by PP_2943 or 31800_01461 or 31800_02760.
- Choline sulfate [extracellular space] ⇌ Choline sulfate [compartment p]. Choline sulfate transport difusion, no gene assigned.
- Carbon monoxide [cytosol] ⇌ Carbon monoxide [compartment p]. CO transporter via diffusion, encoded by PP_s0001.
- Carbon monoxide [compartment p] ⇌ Carbon monoxide [extracellular space]. CO transporter via diffusion, encoded by PP_s0001.
- Cu+ [compartment p] → Cu+ [cytosol]. copper transport in via permease no H, no gene assigned.
- D-Methionine [extracellular space] ⇌ D-Methionine [compartment p]. D methionine transport via diffusion extracellular to periplasm, no gene assigned.
- Periplasmic protein disulfide isomerase I (reduced) [compartment p] + Ubiquinone-8 [cytosol] → Periplasmic protein disulfide isomerase I (oxidized) [compartment p] + Ubiquinol-8 [cytosol]. DsbA protein reoxidation reaction aerobic, encoded by (PP_0127 and PP_0190) or (PP_0127 and PP_0809).
- ATP [cytosol] + Glycine [compartment p] + H2O [cytosol] → ADP [cytosol] + Glycine [cytosol] + H+ [cytosol] + Phosphate [cytosol]. glycine transport via ABC system, encoded by PP_1297 and PP_1299 and PP_1300 and PP_1298.
- Quinate [extracellular space] ⇌ Quinate [compartment p]. Quinate transport via diffusion extracellular to periplasm, encoded by PP_3570.
- 4-Hydroxybenzoate [compartment p] + H+ [compartment p] ⇌ 4-Hydroxybenzoate [cytosol] + H+ [cytosol]. 4 hydroxy benzoate reversible transport via proton symport periplasm, encoded by PP_1376.
- ATP [cytosol] + H2O [cytosol] + Taurine [extracellular space] → ADP [cytosol] + H+ [cytosol] + Phosphate [cytosol] + Taurine [cytosol]. Taurine transport via ABC system (EC 3.6.3.36), encoded by PP_0209 or PP_0232.
- ATP [cytosol] + H2O [cytosol] + Phosphate [extracellular space] → ADP [cytosol] + H+ [cytosol] + 2 Phosphate [cytosol]. Phosphate transport via ABC system (EC 3.6.3.27), encoded by PP_2659 or PP_5326.
- ATP [cytosol] + H2O [cytosol] + Putrescine [extracellular space] → ADP [cytosol] + H+ [cytosol] + Phosphate [cytosol] + Putrescine [cytosol]. Putrescine transport via ABC system (EC 3.6.3.31), encoded by PP_0411 or PP_1484 or PP_1722 or PP_3817 or PP_5179.
- ATP [cytosol] + H2O [cytosol] + Protoheme [extracellular space] → ADP [cytosol] + H+ [cytosol] + Protoheme [cytosol] + Phosphate [cytosol]. Heme transport via ABC system (EC 3.6.3.41), encoded by PP_4327.
- ATP [cytosol] + H2O [cytosol] + Molybdate [extracellular space] → ADP [cytosol] + H+ [cytosol] + Molybdate [cytosol] + Phosphate [cytosol]. Molybdate transport via ABC system (EC 3.6.3.29), encoded by PP_3830.
- ATP [cytosol] + H2O [cytosol] + Sulfate [extracellular space] → ADP [cytosol] + H+ [cytosol] + Phosphate [cytosol] + Sulfate [cytosol]. Sulfate transport via ABC system (EC 3.6.3.25), encoded by PP_5168 or PP_5137.
- 2_Oxobutanoate [extracellular space] ⇌ 2-Oxobutanoate [cytosol]. 2obut_Transport, no gene assigned.
- D Fructose 6 phosphate [extracellular space] ⇌ D-Fructose 6-phosphate [cytosol]. f6p_Transport, no gene assigned.
- D Glucose 1 phosphate [extracellular space] → D-Glucose 1-phosphate [cytosol]. g1p_Transport, no gene assigned. Closed in the default model.
- D Glucose 6 phosphate [extracellular space] → D-Glucose 6-phosphate [cytosol]. g6p_Transport, no gene assigned. Closed in the default model.
- Glyoxylate [extracellular space] → Glyoxylate [cytosol]. glx_Transport, no gene assigned. Closed in the default model.
- Maltose [extracellular space] → Maltose [cytosol]. malt_Transport, no gene assigned. Closed in the default model.
- Maltotriose [extracellular space] → Maltotriose [cytosol]. malttr_Transport, no gene assigned.
- Thymidine [extracellular space] → Thymidine [cytosol]. thymd_Transport, no gene assigned.
- Trehalose [extracellular space] → Trehalose [cytosol]. tre_Transport, no gene assigned. Closed in the default model.
- myo_Inositol [extracellular space] → Myo-Inositol [cytosol]. inost_Transport, no gene assigned.
- Lactose [extracellular space] → Lactose [cytosol]. lcts_Transport, no gene assigned.
- Citraconate [extracellular space] → Citraconate [cytosol]. citac_Transport, no gene assigned. Closed in the default model.
- Citramalate [extracellular space] → Citramalate [cytosol]. citm_Transport, no gene assigned. Closed in the default model.
- D-Aspartate [extracellular space] → D-Aspartate [cytosol]. asp__D_Transport, no gene assigned. Closed in the default model.
- 4-hydroxybutyrate [extracellular space] ⇌ 4-hydroxybutyrate [cytosol]. h4but_Transport, no gene assigned.
- Dextrin [extracellular space] + H+ [extracellular space] → Dextrin [cytosol] + H+ [cytosol]. Dextrin transport in via proton symport, no gene assigned. Closed in the default model.
- Meso Tartaric acid [extracellular space] → Meso Tartaric acid [cytosol]. tartr__M_Transport, no gene assigned.
- Malonate [extracellular space] → Malonate [cytosol]. malon_Transport, no gene assigned.
- Tricarballylate [extracellular space] → Tricarballylate [compartment p]. Tricarballylate transport into periplasm, no gene assigned.
- H+ [compartment p] + Tricarballylate [compartment p] → H+ [cytosol] + Tricarballylate [cytosol]. Tricarballylate transport in via proton symport, encoded by CitA.
- L-alanylglycine [extracellular space] + ATP [cytosol] + H2O [cytosol] → ADP [cytosol] + L-alanylglycine [cytosol] + H+ [cytosol] + Phosphate [cytosol]. Dipeptide transport via ABC system ala-gly, encoded by USA300HOU_RS03930.
- ATP [cytosol] + Gly asp L [extracellular space] + H2O [cytosol] → ADP [cytosol] + Gly asp L [cytosol] + H+ [cytosol] + Phosphate [cytosol]. Dipeptide transport via ABC system  gly asp, encoded by USA300HOU_RS03930. Closed in the default model.
- ATP [cytosol] + Gly glu L [extracellular space] + H2O [cytosol] → ADP [cytosol] + Gly glu L [cytosol] + H+ [cytosol] + Phosphate [cytosol]. Dipeptide transport via ABC system  gly glu, encoded by USA300HOU_RS03930.
- acetamide [extracellular space] → Acetamide [cytosol]. ad_Transport, no gene assigned.
- Cellobiose [extracellular space] → Cellobiose [cytosol]. cellb_Transport, no gene assigned.
- Melibiose [extracellular space] → Melibiose [cytosol]. melib_Transport, no gene assigned.
- Glycerol 2 phosphate [extracellular space] → Glycerol 2-phosphate [cytosol]. glyc2p_Transport, no gene assigned. Closed in the default model.
- N AcetylL glutamate [extracellular space] → N-Acetyl-L-glutamate [cytosol]. acglu_Transport, no gene assigned. Closed in the default model.
- ATP [cytosol] + Gly pro L [extracellular space] + H2O [cytosol] ⇌ ADP [cytosol] + Gly pro L [cytosol] + H+ [cytosol] + Phosphate [cytosol]. Dipeptide transport via ABC system  gly pro L, no gene assigned.
- Phenol [compartment p] ⇌ Phenol [cytosol]. phenol transport via diffusion to cytoplasm), no gene assigned.
- 4-Hydroxyphenylacetaldehyde [compartment p] → 4-Hydroxyphenylacetaldehyde [cytosol]. 4 hydroxyphenylacetaldehyde transport, no gene assigned.